One subsystem of GCA_900200035.1 (dienerlab/2026_strain_course), a genome-scale metabolic model of an organism or community that the file does not name: 42 reactions and 11 genes.

1. Succinyl-CoA:acetyl-CoA C-acyltransferase, EC 2.3.1.16, 2.3.1.9
   CoA + 3-Oxoadipyl-CoA → Acetyl-CoA + Succinyl-CoA  (cytosol)
   Genes: FZTC01000007_1_82 or FZTC01000019_1_107 or FZTC01000019_1_573 or FZTC01000022_1_259 or FZTC01000023_1_88 or FZTC01000034_1_29

2. (S)-3-Hydroxybutanoyl-CoA:NAD+ oxidoreductase, EC 1.1.1.35
   NAD + (S)-3-Hydroxybutyryl-CoA ⇌ H+ + NADH + Acetoacetyl-CoA  (cytosol)
   Genes: FZTC01000007_1_83 or FZTC01000019_1_105 or FZTC01000022_1_258

3. 3-Hydroxypropionyl-CoA hydro-lyase, EC 4.2.1.17
   3-Hydroxypropanoyl-CoA ⇌ H2O + Acrylyl-CoA  (cytosol)
   Genes: FZTC01000007_1_83 or FZTC01000019_1_103 or FZTC01000019_1_104 or FZTC01000022_1_258

4. 3-Hydroxyisopentyl-CoA hydro-lyase, EC 4.2.1.17
   3-Hydroxyisovaleryl-CoA ⇌ H2O + H+ + Dimethylacryloyl-CoA  (cytosol)
   Genes: FZTC01000007_1_83 or FZTC01000019_1_103 or FZTC01000019_1_104 or FZTC01000022_1_258

5. (S)-3-Hydroxydodecanoyl-CoA hydro-lyase, EC 4.2.1.17
   (S)-3-Hydroxydodecanoyl-CoA ⇌ H2O + (2E)-Dodecenoyl-CoA  (cytosol)
   Genes: FZTC01000007_1_83 or FZTC01000019_1_103 or FZTC01000019_1_104 or FZTC01000022_1_258

6. (2S,3S)-3-Hydroxy-2-methylbutanoyl-CoA hydro-liase, EC 4.2.1.17
   2-methyl-3-hydroxy-butyryl-CoA ⇌ H2O + Tiglyl-CoA  (cytosol)
   Genes: FZTC01000007_1_83 or FZTC01000019_1_103 or FZTC01000019_1_104 or FZTC01000022_1_258

7. Enoyl-CoA-hydratase-1, EC 4.2.1.17
   H2O + H+ + Tiglyl-CoA ⇌ 3-Hydroxy-2-methyl-butyryl-CoA  (cytosol)
   Genes: FZTC01000007_1_83 or FZTC01000019_1_103 or FZTC01000019_1_104 or FZTC01000022_1_258

8. (S)-3-Hydroxyisobutyryl-CoA hydro-lyase, EC 4.2.1.17
   H2O + Methacrylyl-CoA ⇌ (S)-3-Hydroxyisobutyryl-CoA  (cytosol)
   Genes: FZTC01000007_1_83 or FZTC01000019_1_103 or FZTC01000019_1_104 or FZTC01000022_1_258

9. (S)-3-Hydroxyhexadecanoyl-CoA:NAD+ oxidoreductase, EC 1.1.1.35
   NAD + (S)-3-Hydroxyhexadecanoyl-CoA ⇌ H+ + NADH + 3-Oxopalmitoyl-CoA  (cytosol)
   Genes: FZTC01000007_1_83 or FZTC01000019_1_105 or FZTC01000022_1_258

10. (S)-3-Hydroxyhexadecanoyl-CoA hydro-lyase, EC 4.2.1.17
   (S)-3-Hydroxyhexadecanoyl-CoA ⇌ H2O + (2E)-Hexadecenoyl-CoA  (cytosol)
   Genes: FZTC01000007_1_83 or FZTC01000019_1_103 or FZTC01000019_1_104 or FZTC01000022_1_258

11. (S)-3-Hydroxydodecanoyl-CoA:NAD+ oxidoreductase, EC 1.1.1.35
   NAD + (S)-3-Hydroxydodecanoyl-CoA ⇌ H+ + NADH + 3-Oxododecanoyl-CoA  (cytosol)
   Genes: FZTC01000007_1_83 or FZTC01000019_1_105 or FZTC01000022_1_258

12. (S)-Hydroxydecanoyl-CoA:NAD+ oxidoreductase, EC 1.1.1.35
   NAD + (S)-Hydroxydecanoyl-CoA ⇌ H+ + NADH + 3-Oxodecanoyl-CoA  (cytosol)
   Genes: FZTC01000007_1_83 or FZTC01000019_1_105 or FZTC01000022_1_258

13. (S)-Hydroxydecanoyl-CoA hydro-lyase, EC 4.2.1.17
   (S)-Hydroxydecanoyl-CoA ⇌ H2O + (2E)-Decenoyl-CoA  (cytosol)
   Genes: FZTC01000007_1_83 or FZTC01000019_1_103 or FZTC01000019_1_104 or FZTC01000022_1_258

14. (S)-Hydroxyoctanoyl-CoA:NAD+ oxidoreductase, EC 1.1.1.35
   NAD + (S)-Hydroxyoctanoyl-CoA ⇌ H+ + NADH + 3-Oxooctanoyl-CoA  (cytosol)
   Genes: FZTC01000007_1_83 or FZTC01000019_1_105 or FZTC01000022_1_258

15. (S)-Hydroxyoctanoyl-CoA hydro-lyase, EC 4.2.1.17
   (S)-Hydroxyoctanoyl-CoA ⇌ H2O + (2E)-Octenoyl-CoA  (cytosol)
   Genes: FZTC01000007_1_83 or FZTC01000019_1_103 or FZTC01000019_1_104 or FZTC01000022_1_258

16. (S)-Hydroxyhexanoyl-CoA:NAD+ oxidoreductase, EC 1.1.1.35
   NAD + (S)-Hydroxyhexanoyl-CoA ⇌ H+ + NADH + 3-Oxohexanoyl-CoA  (cytosol)
   Genes: FZTC01000007_1_83 or FZTC01000019_1_105 or FZTC01000022_1_258

17. (S)-Hydroxyhexanoyl-CoA hydro-lyase, EC 4.2.1.17
   (S)-Hydroxyhexanoyl-CoA ⇌ H2O + (2E)-Hexenoyl-CoA  (cytosol)
   Genes: FZTC01000007_1_83 or FZTC01000019_1_103 or FZTC01000019_1_104 or FZTC01000022_1_258

18. 3alpha,7alpha,24-trihydroxy-5beta-cholestanoyl-CoA:NAD+ oxidoreductase, EC 1.1.1.35
   NAD + 3alpha,7alpha,24-Trihydroxy-5beta-cholestanoyl-CoA ⇌ H+ + NADH + 3alpha,7alpha-Dihydroxy-5beta-24-oxocholestanoyl-CoA  (cytosol)
   Genes: FZTC01000007_1_83 or FZTC01000019_1_105 or FZTC01000022_1_258

19. 3alpha,7alpha,12alpha,24-tetrahydroxy-5beta-cholestanoyl-CoA:NAD+ oxidoreductase, EC 1.1.1.35
   NAD + 3alpha,7alpha,12alpha,24-Tetrahydroxy-5beta-cholestanoyl-CoA ⇌ H+ + NADH + 3alpha,7alpha,12alpha-Trihydroxy-5beta-24-oxocholestanoyl-CoA  (cytosol)
   Genes: FZTC01000007_1_83 or FZTC01000019_1_105 or FZTC01000022_1_258

20. 3alpha,7alpha,12alpha,24-tetrahydroxy-5beta-cholestanoyl-CoA:NAD+ oxidoreductase, EC 1.1.1.35
   NAD + (24R,25R)-3alpha,7alpha,12alpha,24-Tetrahydroxy-5beta-cholestan-26- oyl-CoA ⇌ H+ + NADH + 3alpha,7alpha,12alpha-Trihydroxy-5beta-24-oxocholestanoyl-CoA  (cytosol)
   Genes: FZTC01000007_1_83 or FZTC01000019_1_105 or FZTC01000022_1_258

21. (3S)-3-Hydroxyacyl-CoA:NAD+ oxidoreductase, EC 1.1.1.35
   NAD + (Hydroxymethylphenyl)succinyl-CoA ⇌ H+ + NADH + Benzoylsuccinyl-CoA  (cytosol)
   Genes: FZTC01000007_1_83 or FZTC01000019_1_105 or FZTC01000022_1_258

22. cis-2-Methyl-5-isopropylhexa-2,5-dienoyl-CoA hydro-lyase, EC 4.2.1.17
   H2O + cis-2-Methyl-5-isopropylhexa-2,5-dienoyl-CoA ⇌ 3-Hydroxy-2,6-dimethyl-5-methylene-heptanoyl-CoA  (cytosol)
   Genes: FZTC01000007_1_83 or FZTC01000019_1_103 or FZTC01000019_1_104 or FZTC01000022_1_258

23. trans-2-Methyl-5-isopropylhexa-2,5-dienoyl-CoA hydro-lyase, EC 4.2.1.17
   H2O + trans-2-Methyl-5-isopropylhexa-2,5-dienoyl-CoA ⇌ 3-Hydroxy-2,6-dimethyl-5-methylene-heptanoyl-CoA  (cytosol)
   Genes: FZTC01000007_1_83 or FZTC01000019_1_103 or FZTC01000019_1_104 or FZTC01000022_1_258

24. (S)-3-hydroxyacyl-CoA:NAD+ oxidoreductase, EC 1.1.1.35
   H+ + NADH + 3-Oxoadipyl-CoA → NAD + (3S)-3-Hydroxyadipyl-CoA  (cytosol)
   Genes: FZTC01000007_1_83 or FZTC01000019_1_105 or FZTC01000022_1_258

25. (3S)-3-hydroxyacyl-CoA hydro-lyase, EC 4.2.1.17
   H2O + 5-Carboxy-2-pentenoyl-CoA ⇌ H+ + (3S)-3-Hydroxyadipyl-CoA  (cytosol)
   Genes: FZTC01000007_1_83 or FZTC01000019_1_103 or FZTC01000019_1_104 or FZTC01000022_1_258

26. (3S)-3-Hydroxyacyl-CoA:NAD+ oxidoreductase, EC 1.1.1.35
   NAD + (S)-3-Hydroxyacyl-CoA ⇌ H+ + NADH + 3-Oxoacyl-CoA  (cytosol)
   Genes: FZTC01000007_1_83 or FZTC01000019_1_105 or FZTC01000022_1_258

27. (3S)-3-Hydroxyacyl-CoA hydro-lyase, EC 4.2.1.17
   (S)-3-Hydroxyacyl-CoA ⇌ H2O + trans-2-Enoyl-CoA  (cytosol)
   Genes: FZTC01000007_1_83 or FZTC01000019_1_103 or FZTC01000019_1_104 or FZTC01000022_1_258

28. (3R)-3-Hydroxyacyl-CoA hydro-lyase, EC 4.2.1.17
   (R)-3-Hydroxyacyl-CoA ⇌ H2O + cis-2,3-Dehydroacyl-CoA  (cytosol)
   Genes: FZTC01000007_1_83 or FZTC01000019_1_103 or FZTC01000019_1_104 or FZTC01000022_1_258

29. (S)-3-Hydroxytetradecanoyl-CoA:NAD+ oxidoreductase, EC 1.1.1.35
   H+ + NADH + 3-Oxotetradecanoyl-CoA → NAD + (S)-3-Hydroxytetradecanoyl-CoA  (cytosol)
   Genes: FZTC01000007_1_83 or FZTC01000019_1_105 or FZTC01000022_1_258

30. (S)-3-Hydroxytetradecanoyl-CoA hydro-lyase, EC 4.2.1.17
   (S)-3-Hydroxytetradecanoyl-CoA ⇌ H2O + (2E)-Tetradecenoyl-CoA  (cytosol)
   Genes: FZTC01000007_1_83 or FZTC01000019_1_103 or FZTC01000019_1_104 or FZTC01000022_1_258

31. rxn07679, EC 4.2.1.17
   3-Hydroxy-OPC8-CoA ⇌ H2O + trans-2-Enoyl-OPC8-CoA  (cytosol)
   Genes: FZTC01000007_1_83 or FZTC01000019_1_103 or FZTC01000019_1_104 or FZTC01000022_1_258

32. rxn07680, EC 1.1.1.35
   NAD + 3-Hydroxy-OPC8-CoA ⇌ H+ + NADH + 3-Oxo-OPC8-CoA  (cytosol)
   Genes: FZTC01000007_1_83 or FZTC01000019_1_105 or FZTC01000022_1_258

33. rxn07683, EC 4.2.1.17
   3-Hydroxy-OPC6-CoA ⇌ H2O + trans-2-Enoyl-OPC6-CoA  (cytosol)
   Genes: FZTC01000007_1_83 or FZTC01000019_1_103 or FZTC01000019_1_104 or FZTC01000022_1_258

34. rxn07684, EC 1.1.1.35
   NAD + 3-Hydroxy-OPC6-CoA ⇌ H+ + NADH + 3-Oxo-OPC6-CoA  (cytosol)
   Genes: FZTC01000007_1_83 or FZTC01000019_1_105 or FZTC01000022_1_258

35. rxn07687, EC 4.2.1.17
   3-Hydroxy-OPC4-CoA ⇌ H2O + trans-2-Enoyl-OPC4-CoA  (cytosol)
   Genes: FZTC01000007_1_83 or FZTC01000019_1_103 or FZTC01000019_1_104 or FZTC01000022_1_258

36. rxn07688, EC 1.1.1.35
   NAD + 3-Hydroxy-OPC4-CoA ⇌ H+ + NADH + 3-Oxo-OPC4-CoA  (cytosol)
   Genes: FZTC01000007_1_83 or FZTC01000019_1_105 or FZTC01000022_1_258

37. 3-hydroxy-5-methylhex-4-enoyl-CoA hydro-lyase, EC 4.2.1.17
   H2O + (2E)-5-Methylhexa-2,4-dienoyl-CoA ⇌ 3-Hydroxy-5-methylhex-4-enoyl-CoA  (cytosol)
   Genes: FZTC01000007_1_83 or FZTC01000019_1_103 or FZTC01000019_1_104 or FZTC01000022_1_258

38. 3-hydroxy-5-methylhex-4-enoyl-CoA:NAD+ oxidoreductase, EC 1.1.1.35
   NAD + 3-Hydroxy-5-methylhex-4-enoyl-CoA ⇌ H+ + NADH + 5-Methyl-3-oxo-4-hexenoyl-CoA  (cytosol)
   Genes: FZTC01000007_1_83 or FZTC01000019_1_105 or FZTC01000022_1_258

39. 3-hydroxyacyl-CoA dehydratase (3-hydroxyoctadecanoyl-CoA), EC 4.2.1.17
   (S)-3-Hydroxyoctadecanoyl-CoA ⇌ H2O + (2E)-Octadecenoyl-CoA  (cytosol)
   Genes: FZTC01000007_1_83 or FZTC01000019_1_103 or FZTC01000019_1_104 or FZTC01000022_1_258

40. 3-hydroxyacyl-CoA dehydrogenase (3-oxooctadecanoyl-CoA), EC 1.1.1.35
   NAD + (S)-3-Hydroxyoctadecanoyl-CoA → H+ + NADH + 3-Oxostearoyl-CoA  (cytosol)
   Genes: FZTC01000007_1_83 or FZTC01000019_1_105 or FZTC01000022_1_258

41. Enoyl-CoA hydratase, EC 4.2.1.17
   H2O + H+ + Methacrylyl-CoA ⇌ 3-Hydroxyisobutyryl-CoA  (cytosol)
   Genes: FZTC01000007_1_83 or FZTC01000019_1_103 or FZTC01000019_1_104 or FZTC01000022_1_258

42. 3-Hydroxy-2-methylpropanoate:NAD+ oxidoreductase, EC 1.1.1.35
   NAD + (2R)-3-hydroxy-2-methylpropanoate ⇌ H+ + NADH + (2S)-2-methyl-3-oxopropanoate  (cytosol)
   Genes: FZTC01000007_1_83 or FZTC01000019_1_105 or FZTC01000022_1_258

Genes: FZTC01000007_1_82, FZTC01000019_1_107, FZTC01000019_1_573, FZTC01000022_1_259, FZTC01000023_1_88, FZTC01000034_1_29, FZTC01000007_1_83, FZTC01000019_1_105, FZTC01000022_1_258, FZTC01000019_1_103, FZTC01000019_1_104

Subsystem: benzoyl-CoA degradation I (aerobic)